Carbon fixation pathways in prokaryotes - Burkholderia thailandensis MSMB59
KEGG pathway btv00720
Organism: Burkholderia thailandensis MSMB59 (Prokaryotes > Bacteria > Betaproteobacteria > Burkholderia)
The steps and any description are KEGG's general ones. This genome's genes are matched to them by orthology.
Only part of this genome's gene assignments is listed here.
Class: Metabolism > Energy metabolism

Phosphate acetyltransferase-acetate kinase pathway, acetyl-CoA => acetate (module M00579, complete in this genome)
1. Acetyl-CoA <=> Acetyl phosphate. Acetyl-CoA + Orthophosphate <=> CoA + Acetyl phosphate (R00230, EC 2.3.1.8). Catalysed by phosphate acetyltransferase: BTHA_4672.
2. Acetyl phosphate <=> Acetate. ATP + Acetate <=> ADP + Acetyl phosphate (R00315, EC 2.7.2.1). Catalysed by acetate kinase: ackA (BTHA_4673).

Reductive citrate cycle (Arnon-Buchanan cycle) (module M00173, partly present)
1. Acetyl-CoA => Pyruvate. Reaction R01196 or R10866.
2. Pyruvate => Phosphoenolpyruvate. ATP + Pyruvate + H2O <=> AMP + Phosphoenolpyruvate + Orthophosphate (R00199, EC 2.7.9.2). Catalysed by pyruvate, water dikinase: ppsA (BTHA_1885).
3. Phosphoenolpyruvate => Oxaloacetate. Orthophosphate + Oxaloacetate <=> H2O + Phosphoenolpyruvate + CO2 (R00345, EC 4.1.1.31). Catalysed by phosphoenolpyruvate carboxylase: BTHA_3038.
4. Oxaloacetate => (S)-Malate. (S)-Malate + NAD+ <=> Oxaloacetate + NADH + H+ (R00342, EC 1.1.1.37). Catalysed by malate dehydrogenase: mdh (BTHA_3580), mdh (BTHA_4435).
5. (S)-Malate <=> Fumarate. (S)-Malate <=> Fumarate + H2O (R01082, EC 4.2.1.2). Catalysed by fumarate hydratase, class I: BTHA_5458; fumarate hydratase, class II: fumC (BTHA_1470).
6. Fumarate <=> Succinate. Quinone + Succinate <=> Hydroquinone + Fumarate (R02164, EC 1.3.5.1). Catalysed by succinate dehydrogenase flavoprotein subunit: sdhA (BTHA_4431); succinate dehydrogenase iron-sulfur subunit: BTHA_4726; succinate dehydrogenase cytochrome b subunit: sdhC (BTHA_4433); succinate dehydrogenase membrane anchor subunit: sdhD (BTHA_4432).
7. Succinate => Succinyl-CoA. ATP + Succinate + CoA <=> ADP + Orthophosphate + Succinyl-CoA (R00405, EC 6.2.1.5). Catalysed by succinyl-CoA synthetase alpha subunit: sucD (BTHA_3325); succinyl-CoA synthetase beta subunit: sucC (BTHA_3326).
8. Succinyl-CoA => 2-Oxoglutarate. Reaction R01197.
9. 2-Oxoglutarate => Isocitrate. Isocitrate + NADP+ <=> 2-Oxoglutarate + CO2 + NADPH + H+ (R00267, EC 1.1.1.42). Catalysed by isocitrate dehydrogenase: icd (BTHA_3162).
10. Isocitrate => cis-Aconitate. Isocitrate <=> cis-Aconitate + H2O (R01900, EC 4.2.1.3). Catalysed by aconitate hydratase A / 2-methylisocitrate dehydratase: acnA (BTHA_4439).
11. cis-Aconitate => Citrate. Citrate <=> cis-Aconitate + H2O (R01325, EC 4.2.1.3). Catalysed by aconitate hydratase A / 2-methylisocitrate dehydratase: acnA.
12. Citrate => (3S)-Citryl-CoA. Reaction R01322.
13. (3S)-Citryl-CoA => Oxaloacetate + Acetyl-CoA. Reaction R00354.

Further reactions
- Acetyl-CoA => Malonyl-CoA. ATP + Acetyl-CoA + HCO3- <=> ADP + Orthophosphate + Malonyl-CoA (R00742, EC 6.4.1.2). Catalysed by acetyl-CoA carboxylase, biotin carboxylase subunit: accC (BTHA_949); acetyl-CoA carboxylase carboxyl transferase subunit alpha: accA (BTHA_1782), accA (BTHA_5777); acetyl-CoA carboxylase carboxyl transferase subunit beta: accD (BTHA_4411); acetyl-CoA carboxylase biotin carboxyl carrier protein: accB (BTHA_950).
- Acetoacetyl-CoA => Acetyl-CoA. 2 Acetyl-CoA <=> CoA + Acetoacetyl-CoA (R00238, EC 2.3.1.9). Catalysed by acetyl-CoA C-acetyltransferase: BTHA_1977, BTHA_2086, BTHA_89.
- 10-Formyltetrahydrofolate => 5,10-Methenyltetrahydrofolate. 5,10-Methenyltetrahydrofolate + H2O <=> 10-Formyltetrahydrofolate + H+ (R01655, EC 3.5.4.9). Catalysed by methylenetetrahydrofolate dehydrogenase (NADP+) / methenyltetrahydrofolate cyclohydrolase: BTHA_1665.
- 5,10-Methenyltetrahydrofolate => 5,10-Methylenetetrahydrofolate. 5,10-Methylenetetrahydrofolate + NADP+ <=> 5,10-Methenyltetrahydrofolate + NADPH (R01220, EC 1.5.1.5). Catalysed by methylenetetrahydrofolate dehydrogenase (NADP+) / methenyltetrahydrofolate cyclohydrolase: BTHA_1665.
- 5,10-Methylenetetrahydrofolate => 5-Methyltetrahydrofolate. 5-Methyltetrahydrofolate + NAD+ <=> 5,10-Methylenetetrahydrofolate + NADH + H+ (R07168, EC 1.5.1.54). Catalysed by methylenetetrahydrofolate reductase (NADH): metF (BTHA_596).
- Acetate => Acetyl-CoA. ATP + Acetate + CoA <=> AMP + Diphosphate + Acetyl-CoA (R00235, EC 6.2.1.1). Catalysed by acetyl-CoA synthetase: BTHA_2588, BTHA_4171, acs (BTHA_5461), BTHA_5655.

Modules complete in this genome
- Phosphate acetyltransferase-acetate kinase pathway, acetyl-CoA => acetate (M00579)
